Biosynthesis of secondary metabolites - Pseudoalteromonas espejiana (part 3 of 3)
KEGG pathway pea01110
Organism: Pseudoalteromonas espejiana (Prokaryotes > Bacteria > other Gammaproteobacteria > Pseudoalteromonas)
Genes are placed on KEGG's reference pathway by orthology. The organism may not use every step.

Further reactions
  L-Ornithine <=> Putrescine. L-Ornithine <=> Putrescine + CO2 (R00670, EC 4.1.1.17). Catalysed by ornithine decarboxylase: speC (PESP_b0691).
  S-Adenosylmethioninamine + Putrescine <=> Spermidine. S-Adenosylmethioninamine + Putrescine <=> 5'-Methylthioadenosine + Spermidine (R01920, EC 2.5.1.16). Catalysed by spermidine synthase: speE (PESP_a0043), PESP_a0220, speE (PESP_a3640), speE (PESP_b0107).
  L-Ornithine <=> L-Proline. L-Ornithine <=> L-Proline + Ammonia (R00671, EC 4.3.1.12). Catalysed by ornithine cyclodeaminase: ocd (PESP_b0847).
  sn-Glycerol 3-phosphate <=> Glycerone phosphate. sn-Glycerol 3-phosphate + NAD+ <=> Glycerone phosphate + NADH + H+ (R00842, EC 1.1.1.94). Catalysed by glycerol-3-phosphate dehydrogenase (NAD(P)+): gpsA (PESP_a3425).
  sn-Glycerol 3-phosphate <=> Glycerone phosphate. sn-Glycerol 3-phosphate + NADP+ <=> Glycerone phosphate + NADPH + H+ (R00844, EC 1.1.1.94). Catalysed by glycerol-3-phosphate dehydrogenase (NAD(P)+): gpsA.
  sn-Glycerol 3-phosphate <=> Glycerone phosphate. sn-Glycerol 3-phosphate + FAD <=> Glycerone phosphate + FADH2 (R00848, EC 1.1.5.3). Catalysed by glycerol-3-phosphate dehydrogenase: glpA (PESP_a0251).
  sn-Glycerol 3-phosphate <=> 1-Acyl-sn-glycerol 3-phosphate. sn-Glycerol 3-phosphate + Acyl-CoA <=> 1-Acyl-sn-glycerol 3-phosphate + CoA (R00851, EC 2.3.1.15). Catalysed by glycerol-3-phosphate O-acyltransferase: plsB (PESP_a0181).
  sn-Glycerol 3-phosphate <=> 1-Acyl-sn-glycerol 3-phosphate. Acyl phosphate + sn-Glycerol 3-phosphate <=> 1-Acyl-sn-glycerol 3-phosphate + Orthophosphate (R12241, EC 2.3.1.275). Catalysed by acyl phosphate:glycerol-3-phosphate acyltransferase: plsY (PESP_a0966).
  D-Ribulose 5-phosphate <=> D-Xylulose 5-phosphate (R01529, EC 5.1.3.1). Catalysed by ribulose-phosphate 3-epimerase: rpe (PESP_a0382).
  2-Polyprenyl-6-methoxyphenol <=> 2-Polyprenyl-6-methoxy-1,4-benzoquinone. 2-Polyprenyl-6-methoxyphenol + Oxygen <=> 2-Polyprenyl-6-methoxy-1,4-benzoquinone + H2O (R08773, EC 1.14.13.-). Catalysed by 2-octaprenyl-6-methoxyphenol hydroxylase: ubiH.
  2-Polyprenyl-6-methoxy-1,4-benzoquinone <=> 2-Polyprenyl-3-methyl-6-methoxy-1,4-benzoquinone. 2-Polyprenyl-6-methoxy-1,4-benzoquinone + S-Adenosyl-L-methionine <=> 2-Polyprenyl-3-methyl-6-methoxy-1,4-benzoquinone + S-Adenosyl-L-homocysteine (R08774). Catalysed by demethylmenaquinone methyltransferase / 2-methoxy-6-polyprenyl-1,4-benzoquinol methylase: ubiE.
  2-Polyprenyl-3-methyl-6-methoxy-1,4-benzoquinone <=> 2-Polyprenyl-3-methyl-5-hydroxy-6-methoxy-1,4-benzoquinone. 2-Polyprenyl-3-methyl-6-methoxy-1,4-benzoquinone + Reduced acceptor + Oxygen <=> 2-Polyprenyl-3-methyl-5-hydroxy-6-methoxy-1,4-benzoquinone + Acceptor + H2O (R08775, EC 1.14.13.-). Catalysed by 3-demethoxyubiquinol 3-hydroxylase: ubiF.
  D-Fructose 1,6-bisphosphate <=> Glycerone phosphate + D-Glyceraldehyde 3-phosphate (R01068, EC 4.1.2.13). Catalysed by fructose-bisphosphate aldolase, class II: fbaA (PESP_a2544), fbaA (PESP_a3118).
  D-Glyceraldehyde 3-phosphate <=> Glycerone phosphate (R01015, EC 5.3.1.1). Catalysed by triosephosphate isomerase (TIM): tpiA (PESP_a1188).
  D-Glyceraldehyde 3-phosphate <=> 3-Phospho-D-glyceroyl phosphate. D-Glyceraldehyde 3-phosphate + Orthophosphate + NAD+ <=> 3-Phospho-D-glyceroyl phosphate + NADH + H+ (R01061, EC 1.2.1.12). Catalysed by glyceraldehyde 3-phosphate dehydrogenase (phosphorylating): gapA (PESP_a1470), gapA (PESP_a1696).
  D-Glyceraldehyde 3-phosphate + D-Fructose 6-phosphate <=> D-Erythrose 4-phosphate + D-Xylulose 5-phosphate. D-Fructose 6-phosphate + D-Glyceraldehyde 3-phosphate <=> D-Erythrose 4-phosphate + D-Xylulose 5-phosphate (R01067, EC 2.2.1.1). Catalysed by transketolase: tktA (PESP_a2194), tktA (PESP_a3025).
  D-Glyceraldehyde 3-phosphate + Sedoheptulose 7-phosphate <=> D-Xylulose 5-phosphate + D-Ribose 5-phosphate. Sedoheptulose 7-phosphate + D-Glyceraldehyde 3-phosphate <=> D-Ribose 5-phosphate + D-Xylulose 5-phosphate (R01641, EC 2.2.1.1). Catalysed by transketolase: tktA.
  D-Ribose 5-phosphate <=> 5-Phospho-alpha-D-ribose 1-diphosphate. ATP + D-Ribose 5-phosphate <=> AMP + 5-Phospho-alpha-D-ribose 1-diphosphate (R01049, EC 2.7.6.1). Catalysed by ribose-phosphate pyrophosphokinase: prsA (PESP_a2596).
  D-Ribose 5-phosphate <=> D-Ribulose 5-phosphate (R01056, EC 5.3.1.6). Catalysed by ribose 5-phosphate isomerase A: rpiA (PESP_a3030).
  D-Glyceraldehyde 3-phosphate + Sedoheptulose 7-phosphate <=> D-Erythrose 4-phosphate + D-Fructose 6-phosphate. Sedoheptulose 7-phosphate + D-Glyceraldehyde 3-phosphate <=> D-Erythrose 4-phosphate + D-Fructose 6-phosphate (R08575, EC 2.2.1.2). Catalysed by transaldolase: talA (PESP_a0684), talA (PESP_a2193).
  D-Fructose 6-phosphate <=> D-Fructose 1,6-bisphosphate. D-Fructose 1,6-bisphosphate + H2O <=> D-Fructose 6-phosphate + Orthophosphate (R00762, EC 3.1.3.11). Catalysed by fructose-1,6-bisphosphatase I: fbp (PESP_a2543), fbp (PESP_a3357).
  2-Oxoadipate <=> Glutaryl-CoA. 2-Oxoadipate + CoA + NAD+ <=> Glutaryl-CoA + CO2 + NADH + H+ (R01933, EC 1.2.1.-). Catalysed by dihydrolipoyl dehydrogenase: pdhD; 2-oxoglutarate dehydrogenase E2 component (dihydrolipoamide succinyltransferase): sucB.
  Indole <=> L-Tryptophan. L-Serine + Indole <=> L-Tryptophan + H2O (R00674, EC 4.2.1.20). Catalysed by tryptophan synthase alpha chain: trpA; tryptophan synthase beta chain: trpB.
  S-Adenosyl-L-methionine <=> S-Adenosylmethioninamine. S-Adenosyl-L-methionine + H+ <=> S-Adenosylmethioninamine + CO2 (R00178, EC 4.1.1.50). Catalysed by S-adenosylmethionine decarboxylase: speD (PESP_a0278).
  L-Arginine <=> Agmatine. L-Arginine <=> Agmatine + CO2 (R00566, EC 4.1.1.19). Catalysed by arginine decarboxylase: speA (PESP_a2569), speA (PESP_a3639).
  Agmatine <=> Putrescine. Agmatine + H2O <=> Putrescine + Urea (R01157, EC 3.5.3.11). Catalysed by agmatinase: speB (PESP_a2568), speB (PESP_b0569).
  Prephenate <=> 3-(4-Hydroxyphenyl)pyruvate. Prephenate + NAD+ <=> 3-(4-Hydroxyphenyl)pyruvate + CO2 + NADH + H+ (R01728, EC 1.3.1.12). Catalysed by chorismate mutase / prephenate dehydrogenase: tyrA.
  Isocitrate <=> 2-Oxoglutarate. Isocitrate + NAD+ <=> 2-Oxoglutarate + CO2 + NADH + H+ (R00709, EC 1.1.1.41). Catalysed by isocitrate dehydrogenase (NAD+): PESP_b0750.
  Isocitrate <=> Oxalosuccinate. Isocitrate + NADP+ <=> Oxalosuccinate + NADPH + H+ (R01899, EC 1.1.1.42). Catalysed by isocitrate dehydrogenase: icd (PESP_a2155), icd (PESP_a2236).
  Oxalosuccinate <=> 2-Oxoglutarate. Oxalosuccinate <=> 2-Oxoglutarate + CO2 (R00268, EC 1.1.1.42). Catalysed by isocitrate dehydrogenase: icd.
  (S)-Malate <=> Fumarate. (S)-Malate <=> Fumarate + H2O (R01082, EC 4.2.1.2). Catalysed by fumarate hydratase, class I: fumA (PESP_a2451); fumarate hydratase, class II: fumC (PESP_a0053).
  D-Glucose 1-phosphate <=> alpha-D-Glucose 6-phosphate (R00959, EC 5.4.2.2). Catalysed by phosphoglucomutase: pgm (PESP_a2050).
  alpha-D-Glucose 6-phosphate <=> beta-D-Glucose 6-phosphate (R02739, EC 5.1.3.15, 5.3.1.9). Catalysed by glucose-6-phosphate 1-epimerase: PESP_a3800; glucose-6-phosphate isomerase: pgi (PESP_a2479).
  beta-D-Glucose 6-phosphate <=> D-Glucono-1,5-lactone 6-phosphate. beta-D-Glucose 6-phosphate + NADP+ <=> D-Glucono-1,5-lactone 6-phosphate + NADPH + H+ (R02736, EC 1.1.1.363, 1.1.1.49). Catalysed by glucose-6-phosphate 1-dehydrogenase: zwf (PESP_a2478).
  D-Glucono-1,5-lactone 6-phosphate <=> 6-Phospho-D-gluconate. D-Glucono-1,5-lactone 6-phosphate + H2O <=> 6-Phospho-D-gluconate (R02035, EC 3.1.1.31). Catalysed by 6-phosphogluconolactonase: devB (PESP_a2476).
  6-Phospho-D-gluconate <=> D-Ribulose 5-phosphate. 6-Phospho-D-gluconate + NADP+ <=> D-Ribulose 5-phosphate + CO2 + NADPH + H+ (R01528, EC 1.1.1.44). Catalysed by 6-phosphogluconate dehydrogenase: gnd (PESP_a1810).
  6-Phospho-D-gluconate <=> D-Ribulose 5-phosphate. 6-Phospho-D-gluconate + NAD+ <=> D-Ribulose 5-phosphate + CO2 + NADH + H+ (R10221, EC 1.1.1.343). Catalysed by 6-phosphogluconate dehydrogenase: gnd.
  beta-D-Glucose 6-phosphate <=> D-Glucono-1,5-lactone 6-phosphate. beta-D-Glucose 6-phosphate + NAD+ <=> D-Glucono-1,5-lactone 6-phosphate + NADH + H+ (R10907, EC 1.1.1.363). Catalysed by glucose-6-phosphate 1-dehydrogenase: zwf.
  alpha-D-Glucose 6-phosphate <=> beta-D-Fructose 6-phosphate (R02740, EC 5.3.1.9). Catalysed by glucose-6-phosphate isomerase: pgi.
  alpha-D-Glucose 6-phosphate <=> D-Fructose 6-phosphate (R13199, EC 5.3.1.9). Catalysed by glucose-6-phosphate isomerase: pgi.
  D-Glucose 1-phosphate <=> D-Glucose 6-phosphate (R08639, EC 5.4.2.2). Catalysed by phosphoglucomutase: pgm.
  D-Glucose 6-phosphate <=> D-Glucose. ATP + D-Glucose <=> ADP + D-Glucose 6-phosphate (R00299, EC 2.7.1.2). Catalysed by glucokinase: glk (PESP_a1692).
  D-Glucono-1,5-lactone <=> D-Gluconic acid. D-Glucono-1,5-lactone + H2O <=> D-Gluconic acid (R01519, EC 3.1.1.17). Catalysed by gluconolactonase: gnl (PESP_a2205).
  D-Glucose 6-phosphate <=> D-Fructose 6-phosphate (R00771, EC 5.3.1.9). Catalysed by glucose-6-phosphate isomerase: pgi.
  1D-myo-Inositol 3-phosphate <=> myo-Inositol. 1D-myo-Inositol 3-phosphate + H2O <=> myo-Inositol + Orthophosphate (R01187, EC 3.1.3.25). Catalysed by myo-inositol-1(or 4)-monophosphatase: suhB (PESP_a3477).
  Starch <=> D-Glucose 1-phosphate. Starch + Orthophosphate <=> Amylose + D-Glucose 1-phosphate (R02111, EC 2.4.1.1). Catalysed by glycogen phosphorylase: glgP (PESP_b0706); 4-alpha-glucanotransferase: malQ (PESP_b0703).
  Starch <=> Maltose + Dextrin. Starch <=> Dextrin + Maltose (R02112, EC 3.2.1.1). Catalysed by alpha-amylase: amyA (PESP_a0695).
  Maltodextrin <=> Maltose. Maltodextrin + H2O <=> Maltose (R11262, EC 3.2.1.1). Catalysed by alpha-amylase: amyA.
  alpha,alpha-Trehalose <=> D-Glucose. alpha,alpha-Trehalose + H2O <=> 2 D-Glucose (R00010, EC 3.2.1.28). Catalysed by alpha,alpha-trehalase: treA (PESP_b0337).
  L-Homoserine <=> O-Succinyl-L-homoserine. Succinyl-CoA + L-Homoserine <=> CoA + O-Succinyl-L-homoserine (R01777, EC 2.3.1.46). Catalysed by homoserine O-succinyltransferase/O-acetyltransferase: metA (PESP_a1074).
  O-Succinyl-L-homoserine <=> Succinate + L-Cystathionine. O-Succinyl-L-homoserine + L-Cysteine <=> L-Cystathionine + Succinate (R03260, EC 2.5.1.48). Catalysed by cystathionine gamma-synthase: metB (PESP_a0366).
  Succinate <=> Succinyl-CoA. ATP + Succinate + CoA <=> ADP + Orthophosphate + Succinyl-CoA (R00405, EC 6.2.1.5). Catalysed by succinyl-CoA synthetase alpha subunit: sucD (PESP_a2060); succinyl-CoA synthetase beta subunit: sucC (PESP_a2061).
  Succinate <=> Fumarate. Quinone + Succinate <=> Hydroquinone + Fumarate (R02164, EC 1.3.5.1). Catalysed by succinate dehydrogenase flavoprotein subunit: sdhA (PESP_a2065); succinate dehydrogenase iron-sulfur subunit: sdhB (PESP_a2064); succinate dehydrogenase cytochrome b subunit: sdhC (PESP_a2067); succinate dehydrogenase membrane anchor subunit: sdhD (PESP_a2066).
  L-Threonine <=> Glycine. L-Threonine <=> Glycine + Acetaldehyde (R00751, EC 4.1.2.48). Catalysed by threonine aldolase: ltaE (PESP_b0539).
  L-Threonine <=> 2-Oxobutanoate. L-Threonine <=> 2-Oxobutanoate + Ammonia (R00996, EC 4.3.1.19). Catalysed by threonine dehydratase: ilvA.
  Penicillin <=> 6-Aminopenicillanate. Penicillin + H2O <=> Carboxylate + 6-Aminopenicillanate (R02170, EC 3.5.1.11). Catalysed by penicillin G amidase: PESP_a0095.
  Fe-coproporphyrin III <=> Coproporphyrin III. Fe-coproporphyrin III + 2 H+ <=> Coproporphyrin III + Fe2+ (R11329, EC 4.99.1.9). Catalysed by protoporphyrin/coproporphyrin ferrochelatase: hemH.
  Aminofructose 6-phosphate <=> Iminoerythrose 4-phosphate. Aminofructose 6-phosphate + D-Ribose 5-phosphate <=> Iminoerythrose 4-phosphate + Sedoheptulose 7-phosphate (R06590, EC 2.2.1.1). Catalysed by transketolase: tktA.
  AMP <=> ADP. ATP + AMP <=> 2 ADP (R00127, EC 2.7.4.3). Catalysed by adenylate kinase: adk (PESP_a2409).
  IMP <=> 1-(5'-Phosphoribosyl)-5-formamido-4-imidazolecarboxamide. IMP + H2O <=> 1-(5'-Phosphoribosyl)-5-formamido-4-imidazolecarboxamide (R01127, EC 3.5.4.10). Catalysed by phosphoribosylaminoimidazolecarboxamide formyltransferase / IMP cyclohydrolase: purH (PESP_a3451).
  IMP <=> Xanthosine 5'-phosphate. IMP + NAD+ + H2O <=> Xanthosine 5'-phosphate + NADH + H+ (R01130, EC 1.1.1.205). Catalysed by IMP dehydrogenase: guaB (PESP_a3057).
  Xanthosine 5'-phosphate <=> Xanthosine. Xanthosine 5'-phosphate + H2O <=> Xanthosine + Orthophosphate (R02719, EC 3.1.3.5). Catalysed by 5'/3'-nucleotidase: surE (PESP_a3005); 5'-nucleotidase / UDP-sugar diphosphatase: PESP_a2770, ushA (PESP_b0608).
  Xanthosine <=> Xanthine. Xanthosine + Orthophosphate <=> Xanthine + alpha-D-Ribose 1-phosphate (R02297, EC 2.4.2.1). Catalysed by purine-nucleoside phosphorylase: deoD (PESP_b0189); purine/pyrimidine-nucleoside phosphorylase: PESP_a3023.
  L-Asparagine <=> L-Aspartate. ATP + L-Aspartate + Ammonia <=> AMP + Diphosphate + L-Asparagine (R00483, EC 6.3.1.1). Catalysed by aspartate--ammonia ligase: asnA (PESP_a3588).
  L-Asparagine <=> L-Aspartate. L-Asparagine + H2O <=> L-Aspartate + Ammonia (R00485, EC 3.5.1.1). Catalysed by L-asparaginase: ansA (PESP_a1811); L-asparaginase / beta-aspartyl-peptidase: iaaA (PESP_a2474).
  Sulfate <=> Adenylyl sulfate. ATP + Sulfate <=> Diphosphate + Adenylyl sulfate (R00529, EC 2.7.7.4). Catalysed by sulfate adenylyltransferase subunit 1: cysN (PESP_a0285); sulfate adenylyltransferase subunit 2: cysD (PESP_a0286).
  L-Asparagine <=> L-Aspartate. ATP + L-Aspartate + L-Glutamine + H2O <=> AMP + Diphosphate + L-Asparagine + L-Glutamate (R00578, EC 6.3.5.4). Catalysed by asparagine synthase (glutamine-hydrolysing): asnB (PESP_a1855).
  N-Acetylornithine <=> L-Ornithine. N-Acetylornithine + H2O <=> Acetate + L-Ornithine (R00669, EC 3.5.1.16). Catalysed by acetylornithine deacetylase: argE (PESP_a0981).
  Ethanol <=> Acetaldehyde. Ethanol + NADP+ <=> Acetaldehyde + NADPH + H+ (R00746, EC 1.1.1.2). Catalysed by alcohol dehydrogenase (NADP+): yahK (PESP_a1096).
  Ethanol <=> Acetaldehyde. Ethanol + NAD+ <=> Acetaldehyde + NADH + H+ (R00754, EC 1.1.1.1). Catalysed by S-(hydroxymethyl)glutathione dehydrogenase / alcohol dehydrogenase: frmA (PESP_a1787).
  5-Phosphoribosylamine <=> 5-Phospho-alpha-D-ribose 1-diphosphate. 5-Phosphoribosylamine + Diphosphate + L-Glutamate <=> L-Glutamine + 5-Phospho-alpha-D-ribose 1-diphosphate + H2O (R01072, EC 2.4.2.14). Catalysed by amidophosphoribosyltransferase: purF (PESP_a2696).
  L-Leucine <=> 4-Methyl-2-oxopentanoate. L-Leucine + H2O + NAD+ <=> 4-Methyl-2-oxopentanoate + Ammonia + NADH + H+ (R01088, EC 1.4.1.9). Catalysed by leucine dehydrogenase: PESP_a2449.
  L-Leucine <=> 4-Methyl-2-oxopentanoate. L-Leucine + 2-Oxoglutarate <=> 4-Methyl-2-oxopentanoate + L-Glutamate (R01090, EC 2.6.1.42). Catalysed by branched-chain amino acid aminotransferase: ilvE.
  Butanoyl-CoA <=> Crotonoyl-CoA. Butanoyl-CoA + NAD+ <=> Crotonoyl-CoA + NADH + H+ (R01171, EC 1.3.1.44). Catalysed by enoyl-[acyl-carrier protein] reductase / trans-2-enoyl-CoA reductase (NAD+): fabV (PESP_a1049).
  Butanoyl-CoA <=> Crotonoyl-CoA. Butanoyl-CoA + FAD <=> FADH2 + Crotonoyl-CoA (R01175, EC 1.3.8.7). Catalysed by acyl-CoA dehydrogenase: PESP_b0122.
  alpha-D-Glucose <=> beta-D-Glucose (R01602, EC 5.1.3.3). Catalysed by aldose 1-epimerase: galM (PESP_a0240), PESP_a2195.
  beta-D-Glucose <=> beta-D-Glucose 6-phosphate. ATP + beta-D-Glucose <=> ADP + beta-D-Glucose 6-phosphate (R01600, EC 2.7.1.2). Catalysed by glucokinase: glk.
  alpha-D-Glucose <=> alpha-D-Glucose 6-phosphate. ATP + alpha-D-Glucose <=> ADP + alpha-D-Glucose 6-phosphate (R01786, EC 2.7.1.2). Catalysed by glucokinase: glk.
  (S)-3-Hydroxybutanoyl-CoA <=> Acetoacetyl-CoA. (S)-3-Hydroxybutanoyl-CoA + NAD+ <=> Acetoacetyl-CoA + NADH + H+ (R01975, EC 1.1.1.35). Catalysed by 3-hydroxyacyl-CoA dehydrogenase / enoyl-CoA hydratase / 3-hydroxybutyryl-CoA epimerase: fadJ (PESP_a1248); 3-hydroxyacyl-CoA dehydrogenase / enoyl-CoA hydratase / 3-hydroxybutyryl-CoA epimerase / enoyl-CoA isomerase: fadB (PESP_a0013).
  N-Acetylornithine <=> N-Acetyl-L-glutamate 5-semialdehyde. N-Acetylornithine + 2-Oxoglutarate <=> N-Acetyl-L-glutamate 5-semialdehyde + L-Glutamate (R02283, EC 2.6.1.11). Catalysed by acetylornithine/N-succinyldiaminopimelate aminotransferase: argD (PESP_a0272), argD (PESP_b0696).
  Prunasin <=> Mandelonitrile. Prunasin + H2O <=> Mandelonitrile + D-Glucose (R02558, EC 3.2.1.21). Catalysed by beta-glucosidase: bglX; beta-glucosidase: bglB.
  Prunasin <=> Amygdalin. Prunasin + D-Glucose <=> Amygdalin + H2O (R02985, EC 3.2.1.21). Catalysed by beta-glucosidase: bglX; beta-glucosidase: bglB.
  (S)-3-Hydroxybutanoyl-CoA <=> Crotonoyl-CoA. (S)-3-Hydroxybutanoyl-CoA <=> Crotonoyl-CoA + H2O (R03026, EC 4.2.1.17). Catalysed by 3-hydroxyacyl-CoA dehydrogenase / enoyl-CoA hydratase / 3-hydroxybutyryl-CoA epimerase: fadJ; 3-hydroxyacyl-CoA dehydrogenase / enoyl-CoA hydratase / 3-hydroxybutyryl-CoA epimerase / enoyl-CoA isomerase: fadB.
  (S)-2-Methylbutanoyl-CoA <=> 2-Methylbut-2-enoyl-CoA. (S)-2-Methylbutanoyl-CoA + Acceptor <=> 2-Methylbut-2-enoyl-CoA + Reduced acceptor (R03172, EC 1.3.8.7). Catalysed by acyl-CoA dehydrogenase: PESP_b0122.
  Links (S)-2-Methylbutanoyl-CoA and CoA. (S)-2-Methylbutanoyl-CoA + Enzyme N6-(dihydrolipoyl)lysine <=> CoA + [Dihydrolipoyllysine-residue (2-methylpropanoyl)transferase] S-(2-methylbutanoyl)dihydrolipoyllysine (R03174, EC 2.3.1.168). Catalysed by 2-oxoisovalerate dehydrogenase E2 component (dihydrolipoyl transacylase): bkdB (PESP_a2046).
  5-Phosphoribosylamine <=> 5'-Phosphoribosylglycinamide. ATP + 5-Phosphoribosylamine + Glycine <=> ADP + Orthophosphate + 5'-Phosphoribosylglycinamide (R04144, EC 6.3.4.13). Catalysed by phosphoribosylamine---glycine ligase: purD (PESP_a3453).
  5'-Phosphoribosylglycinamide <=> 5'-Phosphoribosyl-N-formylglycinamide. 10-Formyltetrahydrofolate + 5'-Phosphoribosylglycinamide <=> Tetrahydrofolate + 5'-Phosphoribosyl-N-formylglycinamide (R04325, EC 2.1.2.2). Catalysed by phosphoribosylglycinamide formyltransferase 1: purN (PESP_a1420).
  5'-Phosphoribosyl-N-formylglycinamide <=> 2-(Formamido)-N1-(5'-phosphoribosyl)acetamidine. ATP + 5'-Phosphoribosyl-N-formylglycinamide + L-Glutamine + H2O <=> ADP + Orthophosphate + 2-(Formamido)-N1-(5'-phosphoribosyl)acetamidine + L-Glutamate (R04463, EC 6.3.5.3). Catalysed by phosphoribosylformylglycinamidine synthase: purL (PESP_a0936).
  2-(Formamido)-N1-(5'-phosphoribosyl)acetamidine <=> Aminoimidazole ribotide. ATP + 2-(Formamido)-N1-(5'-phosphoribosyl)acetamidine <=> ADP + Orthophosphate + Aminoimidazole ribotide (R04208, EC 6.3.3.1). Catalysed by phosphoribosylformylglycinamidine cyclo-ligase: purM (PESP_a1421).
  Aminoimidazole ribotide <=> 5-Carboxyamino-1-(5-phospho-D-ribosyl)imidazole. ATP + Aminoimidazole ribotide + HCO3- <=> ADP + Orthophosphate + 5-Carboxyamino-1-(5-phospho-D-ribosyl)imidazole (R07404, EC 6.3.4.18). Catalysed by 5-(carboxyamino)imidazole ribonucleotide synthase: purK (PESP_a1969).
  5-Carboxyamino-1-(5-phospho-D-ribosyl)imidazole <=> 1-(5-Phospho-D-ribosyl)-5-amino-4-imidazolecarboxylate (R07405, EC 5.4.99.18). Catalysed by 5-(carboxyamino)imidazole ribonucleotide mutase: purE (PESP_a1970).
  1-(5-Phospho-D-ribosyl)-5-amino-4-imidazolecarboxylate <=> 1-(5'-Phosphoribosyl)-5-amino-4-(N-succinocarboxamide)-imidazole. ATP + 1-(5-Phospho-D-ribosyl)-5-amino-4-imidazolecarboxylate + L-Aspartate <=> ADP + Orthophosphate + 1-(5'-Phosphoribosyl)-5-amino-4-(N-succinocarboxamide)-imidazole (R04591, EC 6.3.2.6). Catalysed by phosphoribosylaminoimidazole-succinocarboxamide synthase: purC (PESP_a0547).
  1-(5'-Phosphoribosyl)-5-amino-4-(N-succinocarboxamide)-imidazole <=> 1-(5'-Phosphoribosyl)-5-amino-4-imidazolecarboxamide. 1-(5'-Phosphoribosyl)-5-amino-4-(N-succinocarboxamide)-imidazole <=> Fumarate + 1-(5'-Phosphoribosyl)-5-amino-4-imidazolecarboxamide (R04559, EC 4.3.2.2). Catalysed by adenylosuccinate lyase: purB (PESP_a2118).
  1-(5'-Phosphoribosyl)-5-amino-4-imidazolecarboxamide <=> 1-(5'-Phosphoribosyl)-5-formamido-4-imidazolecarboxamide. 10-Formyltetrahydrofolate + 1-(5'-Phosphoribosyl)-5-amino-4-imidazolecarboxamide <=> Tetrahydrofolate + 1-(5'-Phosphoribosyl)-5-formamido-4-imidazolecarboxamide (R04560, EC 2.1.2.3). Catalysed by phosphoribosylaminoimidazolecarboxamide formyltransferase / IMP cyclohydrolase: purH.
  (2S,3S)-3-Hydroxy-2-methylbutanoyl-CoA <=> 2-Methylacetoacetyl-CoA. (2S,3S)-3-Hydroxy-2-methylbutanoyl-CoA + NAD+ <=> 2-Methylacetoacetyl-CoA + NADH + H+ (R04203, EC 1.1.1.35). Catalysed by 3-hydroxyacyl-CoA dehydrogenase / enoyl-CoA hydratase / 3-hydroxybutyryl-CoA epimerase: fadJ; 3-hydroxyacyl-CoA dehydrogenase / enoyl-CoA hydratase / 3-hydroxybutyryl-CoA epimerase / enoyl-CoA isomerase: fadB.
  (2S,3S)-3-Hydroxy-2-methylbutanoyl-CoA <=> 2-Methylbut-2-enoyl-CoA. (2S,3S)-3-Hydroxy-2-methylbutanoyl-CoA <=> 2-Methylbut-2-enoyl-CoA + H2O (R04204, EC 4.2.1.17). Catalysed by 3-hydroxyacyl-CoA dehydrogenase / enoyl-CoA hydratase / 3-hydroxybutyryl-CoA epimerase: fadJ; 3-hydroxyacyl-CoA dehydrogenase / enoyl-CoA hydratase / 3-hydroxybutyryl-CoA epimerase / enoyl-CoA isomerase: fadB.
  2-Octaprenyl-6-methoxy-1,4-benzoquinone <=> 2-Octaprenyl-3-methyl-6-methoxy-1,4-benzoquinone. 2-Octaprenyl-6-methoxy-1,4-benzoquinone + S-Adenosyl-L-methionine <=> 2-Octaprenyl-3-methyl-6-methoxy-1,4-benzoquinone + S-Adenosyl-L-homocysteine (R04990). Catalysed by demethylmenaquinone methyltransferase / 2-methoxy-6-polyprenyl-1,4-benzoquinol methylase: ubiE.
  2-Octaprenyl-3-methyl-5-hydroxy-6-methoxy-1,4-benzoquinone <=> Ubiquinone-8. 2-Octaprenyl-3-methyl-5-hydroxy-6-methoxy-1,4-benzoquinone + S-Adenosyl-L-methionine <=> Ubiquinone-8 + S-Adenosyl-L-homocysteine (R05614, EC 2.1.1.64). Catalysed by 2-polyprenyl-6-hydroxyphenyl methylase / 3-demethylubiquinone-9 3-methyltransferase: ubiG.
  UDP-glucose <=> D-Glucose 1-phosphate. UTP + D-Glucose 1-phosphate <=> Diphosphate + UDP-glucose (R00289, EC 2.7.7.9). Catalysed by UTP--glucose-1-phosphate uridylyltransferase: galU (PESP_a0514), galU (PESP_a2928).
  D-Fructose <=> D-Fructose 6-phosphate. ATP + D-Fructose <=> ADP + D-Fructose 6-phosphate (R00760, EC 2.7.1.4). Catalysed by fructokinase: scrK (PESP_b0403), scrK (PESP_b0409).
  Sucrose <=> D-Fructose. Sucrose + H2O <=> D-Fructose + D-Glucose (R00801, EC 3.2.1.20). Catalysed by alpha-glucosidase: malZ (PESP_a1680), malZ (PESP_a3644).
  (S)-3-Methyl-2-oxopentanoic acid + Enzyme N6-(lipoyl)lysine <=> [Dihydrolipoyllysine-residue (2-methylpropanoyl)transferase] S-(2-methylbutanoyl)dihydrolipoyllysine + CO2 (R04225, EC 1.2.4.4). Catalysed by 2-oxoisovalerate dehydrogenase E1 component subunit alpha: bkdA1 (PESP_a2048); 2-oxoisovalerate dehydrogenase E1 component subunit beta: bkdA2 (PESP_a2047).
  Enzyme N6-(dihydrolipoyl)lysine + NAD+ <=> Enzyme N6-(lipoyl)lysine + NADH + H+ (R07618, EC 1.8.1.4). Catalysed by dihydrolipoyl dehydrogenase: pdhD.

Other genes on the map
  glpE (PESP_a0955): thiosulfate sulfurtransferase [K02439; EC 2.8.1.1]
  plsX (PESP_a1582): glycerol-3-phosphate acyltransferase PlsX [K03621; EC 2.3.1.274]
  aguB (PESP_a1556): N-carbamoylputrescine amidase [K12251; EC 3.5.1.53]

Modules complete in this genome
  Valine/isoleucine biosynthesis, pyruvate => valine / 2-oxobutanoate => isoleucine (M00019)
  Cysteine biosynthesis, serine => cysteine (M00021)
  Shikimate pathway, phosphoenolpyruvate + erythrose-4P => chorismate (M00022)
  Tryptophan biosynthesis, chorismate => tryptophan (M00023)
  Riboflavin biosynthesis, plants and bacteria, GTP => riboflavin/FMN/FAD (M00125)
  Histidine biosynthesis, PRPP => histidine (M00026)
  Glyoxylate cycle (M00012)
  Ubiquinone biosynthesis, prokaryotes, chorismate (+ polyprenyl-PP) => ubiquinol (M00117)
  Threonine biosynthesis, aspartate => homoserine => threonine (M00018)
  Heme biosynthesis, plants and bacteria, glutamate => heme (M00121)
  Leucine biosynthesis, 2-oxoisovalerate => 2-oxoisocaproate (M00432)
  Siroheme biosynthesis, glutamyl-tRNA => siroheme (M00846)
